A KEGG organism pathway
Organism: Porphyrobacter sp. HT-58-2 (Prokaryotes > Bacteria > Alphaproteobacteria > Porphyrobacter) (part 2 of 3)
Genes are placed on KEGG's reference pathway by orthology. The organism may not use every step.

Reaction sequence 19 (genes listed for only part of it):
(5) N-(L-Arginino)succinate <=> L-Arginine. N-(L-Arginino)succinate <=> Fumarate + L-Arginine (R01086, EC 4.3.2.1). Catalysed by argininosuccinate lyase: argH (CHX26_07300).
(6) L-Arginine <=> CO2 + Ammonia. Reaction R13308. No gene is listed for this step.

Reaction sequence 20 (genes listed for only part of it):
(1) Lycopene <=> 1-Hydroxy-1,2-dihydrolycopene. Lycopene + H2O <=> 1-Hydroxy-1,2-dihydrolycopene (R07519, EC 4.2.1.131). Catalysed by carotenoid 1,2-hydratase: CHX26_14480.
(2) 1-Hydroxy-1,2-dihydrolycopene <=> 3,4-Dehydrorhodopin. 1-Hydroxy-1,2-dihydrolycopene + Acceptor <=> 3,4-Dehydrorhodopin + Reduced acceptor (R07520, EC 1.3.99.27). Catalysed by 1-hydroxycarotenoid 3,4-desaturase: CHX26_14485.
(3) 3,4-Dehydrorhodopin <=> Anhydrorhodovibrin. Reaction R07521. No gene is listed for this step.
(4) Anhydrorhodovibrin <=> Rhodovibrin. Anhydrorhodovibrin + H2O <=> Rhodovibrin (R07522, EC 4.2.1.131). Catalysed by carotenoid 1,2-hydratase: CHX26_14480.
(5) Rhodovibrin <=> Hydroxyspirilloxanthin (R07523, EC 1.3.99.27). Catalysed by 1-hydroxycarotenoid 3,4-desaturase: CHX26_14485.
(6) Hydroxyspirilloxanthin <=> Spirilloxanthin. Reaction R07524. No gene is listed for this step.

Reaction sequence 21 (genes listed for only part of it):
(1) L-Valine <=> 3-Methyl-2-oxobutanoic acid. Reaction R01214 (CHX26_12790), as in step 5 of reaction sequence 1.
(2) 3-Methyl-2-oxobutanoic acid <=> 2-Dehydropantoate. 5,10-Methylenetetrahydrofolate + 3-Methyl-2-oxobutanoic acid + H2O <=> Tetrahydrofolate + 2-Dehydropantoate (R01226, EC 2.1.2.11). Catalysed by 3-methyl-2-oxobutanoate hydroxymethyltransferase: panB (CHX26_10320).
(3) 2-Dehydropantoate <=> (R)-Pantoate. Reaction R02472. No gene is listed for this step.
(4) New starting compound: L-Aspartate <=> beta-Alanine. Reaction R00489. No gene is listed for this step.
(5) (R)-Pantoate + beta-Alanine <=> Pantothenate. ATP + (R)-Pantoate + beta-Alanine <=> AMP + Diphosphate + Pantothenate (R02473, EC 6.3.2.1). Catalysed by pantoate--beta-alanine ligase: CHX26_00890.

Reaction sequence 22 (genes listed for only part of it):
(1) D-Glucose 1-phosphate <=> ADP-glucose. ATP + D-Glucose 1-phosphate <=> Diphosphate + ADP-glucose (R00948, EC 2.7.7.27). Catalysed by glucose-1-phosphate adenylyltransferase: glgC (CHX26_06425).
(2) ADP-glucose <=> Amylose. ADP-glucose + Amylose <=> ADP + Amylose (R02421, EC 2.4.1.21). Catalysed by starch synthase: CHX26_06420.
(3) Amylose <=> Starch (R02110, EC 2.4.1.18). Catalysed by 1,4-alpha-glucan branching enzyme: CHX26_06430.
(4) Starch <=> Maltodextrin. Reaction R11261. No gene is listed for this step.
(5) Maltodextrin <=> 1-alpha-D-[(1->4)-alpha-D-Glucosyl](n-1)-alpha-D-glucopyranoside. Reaction R01824. No gene is listed for this step.
(6) 1-alpha-D-[(1->4)-alpha-D-Glucosyl](n-1)-alpha-D-glucopyranoside <=> alpha,alpha-Trehalose. Reaction R11256. No gene is listed for this step.

Reaction sequence 23 (genes listed for only part of it):
(1) Dimethylallyl diphosphate + Isopentenyl diphosphate <=> Geranyl diphosphate. Dimethylallyl diphosphate + Isopentenyl diphosphate <=> Diphosphate + Geranyl diphosphate (R01658, EC 2.5.1.1). Catalysed by farnesyl diphosphate synthase: CHX26_10515.
(2) Geranyl diphosphate + Isopentenyl diphosphate <=> trans,trans-Farnesyl diphosphate. Geranyl diphosphate + Isopentenyl diphosphate <=> Diphosphate + trans,trans-Farnesyl diphosphate (R02003, EC 2.5.1.10). Catalysed by farnesyl diphosphate synthase: CHX26_10515.
(3) trans,trans-Farnesyl diphosphate + Isopentenyl diphosphate <=> Geranylgeranyl diphosphate. Reaction R02061. No gene is listed for this step.

Reaction sequence 24 (genes listed for only part of it):
(1) Lycopene <=> delta-Carotene. Reaction R06963. No gene is listed for this step.
(2) delta-Carotene <=> alpha-Carotene (R06962, EC 5.5.1.19). Catalysed by lycopene beta-cyclase: crtY.
(3) alpha-Carotene <=> Zeinoxanthin. alpha-Carotene + 2 Reduced ferredoxin + H+ + Oxygen <=> Zeinoxanthin + 2 Oxidized ferredoxin + H2O (R07530, EC 1.14.15.24). Catalysed by beta-carotene 3-hydroxylase: CHX26_14205.
(4) Zeinoxanthin <=> Lutein. Reaction R07531. No gene is listed for this step.

Further reactions:
* 3-Oxo-OPC8-CoA <=> OPC6-CoA. OPC6-CoA + Acetyl-CoA <=> CoA + 3-Oxo-OPC8-CoA (R07891, EC 2.3.1.16). Catalysed by acetyl-CoA acyltransferase: CHX26_05255, CHX26_06710, CHX26_09765.
* 3-Oxo-OPC6-CoA <=> OPC4-CoA. OPC4-CoA + Acetyl-CoA <=> CoA + 3-Oxo-OPC6-CoA (R07895, EC 2.3.1.16). Catalysed by acetyl-CoA acyltransferase: CHX26_05255, CHX26_06710, CHX26_09765.
* 3-Oxo-OPC4-CoA <=> (+)-7-Isojasmonic acid CoA. (+)-7-Isojasmonic acid CoA + Acetyl-CoA <=> CoA + 3-Oxo-OPC4-CoA (R07899, EC 2.3.1.16). Catalysed by acetyl-CoA acyltransferase: CHX26_05255, CHX26_06710, CHX26_09765.
* Geranylgeranyl diphosphate <=> Prephytoene diphosphate. 2 Geranylgeranyl diphosphate <=> Diphosphate + Prephytoene diphosphate (R02065, EC 2.5.1.32). Catalysed by 15-cis-phytoene synthase: CHX26_05570, CHX26_11185.
* Prephytoene diphosphate <=> 15-cis-Phytoene. Prephytoene diphosphate <=> Diphosphate + 15-cis-Phytoene (R04218, EC 2.5.1.32). Catalysed by 15-cis-phytoene synthase: CHX26_05570, CHX26_11185.
* Acetyl-CoA <=> Acetoacetyl-CoA. 2 Acetyl-CoA <=> CoA + Acetoacetyl-CoA (R00238, EC 2.3.1.16, 2.3.1.9). Catalysed by acetyl-CoA C-acetyltransferase: CHX26_03245, CHX26_04380, CHX26_04385, CHX26_05255, CHX26_06710, CHX26_09765, CHX26_11465.
* 2-Phosphoglycolate <=> Glycolate. 2-Phosphoglycolate + H2O <=> Glycolate + Orthophosphate (R01334, EC 3.1.3.18). Catalysed by phosphoglycolate phosphatase: CHX26_13430, CHX26_14800.
* Glycolate + Oxygen <=> Glyoxylate + Hydrogen peroxide (R00475, EC 1.1.3.15). Catalysed by glycolate dehydrogenase FAD-linked subunit: CHX26_06000.
* Glycine <=> L-Serine. 5,10-Methylenetetrahydrofolate + Glycine + H2O <=> Tetrahydrofolate + L-Serine (R00945, EC 2.1.2.1). Catalysed by glycine hydroxymethyltransferase: glyA (CHX26_10585).
* Hydroxypyruvate <=> D-Glycerate. D-Glycerate + NAD+ <=> Hydroxypyruvate + NADH + H+ (R01388, EC 1.1.1.26). Catalysed by glyoxylate reductase: CHX26_11475.
* Glycine <=> Ammonia. Glycine + Tetrahydrofolate + NAD+ <=> 5,10-Methylenetetrahydrofolate + Ammonia + CO2 + NADH + H+ (R01221, EC 1.4.1.27). Catalysed by glycine cleavage system P protein (glycine dehydrogenase) subunit 1: CHX26_05145; glycine cleavage system P protein (glycine dehydrogenase) subunit 2: CHX26_05150; dihydrolipoyl dehydrogenase: lpdA (CHX26_11040), lpdA (CHX26_12510); glycine cleavage system T protein (aminomethyltransferase): CHX26_05135; glycine cleavage system H protein: gcvH (CHX26_05140).
* Demethylmenaquinol <=> Menaquinol. Demethylmenaquinol + S-Adenosyl-L-methionine <=> Menaquinol + S-Adenosyl-L-homocysteine (R09736, EC 2.1.1.163). Catalysed by demethylmenaquinone methyltransferase / 2-methoxy-6-polyprenyl-1,4-benzoquinol methylase: ubiE.
* D-Fructose 6-phosphate <=> D-Mannose 6-phosphate. D-Mannose 6-phosphate <=> D-Fructose 6-phosphate (R00772, EC 5.3.1.8). Catalysed by mannose-6-phosphate isomerase: CHX26_04235.
* D-Mannose 6-phosphate <=> D-Mannose 1-phosphate (R01818, EC 5.4.2.8). Catalysed by phosphomannomutase: CHX26_00875.
* D-Mannose 1-phosphate <=> GDP-mannose. GTP + D-Mannose 1-phosphate <=> Diphosphate + GDP-mannose (R00885, EC 2.7.7.13). Catalysed by mannose-1-phosphate guanylyltransferase: CHX26_04230.
* Glycine <=> 5-Aminolevulinate. Succinyl-CoA + Glycine <=> 5-Aminolevulinate + CoA + CO2 (R00830, EC 2.3.1.37). Catalysed by 5-aminolevulinate synthase: hemA (CHX26_09825), hemA (CHX26_14635).
* Anthraniloyl-CoA <=> 2-Methylquinolin-4-ol. Anthraniloyl-CoA + 2 Malonyl-CoA <=> 2-Methylquinolin-4-ol + 3 CO2 + 3 CoA (R12049, EC 2.3.1.-). Catalysed by acyl carrier protein: CHX26_01370, CHX26_08660, CHX26_11610.
* Indoleglycerol phosphate <=> Indole. Indoleglycerol phosphate <=> Indole + D-Glyceraldehyde 3-phosphate (R02340, EC 4.2.1.20). Catalysed by tryptophan synthase alpha chain: CHX26_12225; tryptophan synthase beta chain: trpB.
* L-Methionine <=> S-Adenosyl-L-methionine. Orthophosphate + Diphosphate + S-Adenosyl-L-methionine <=> ATP + L-Methionine + H2O (R00177, EC 2.5.1.6). Catalysed by S-adenosylmethionine synthetase: CHX26_01695.
* L-Tryptophan <=> 7-Chloro-L-tryptophan. L-Tryptophan + FADH2 + Cl- + Oxygen + H+ <=> 7-Chloro-L-tryptophan + FAD + 2 H2O (R09570, EC 1.14.19.9). Catalysed by tryptophan 7-halogenase: CHX26_12975, CHX26_14675, CHX26_14690.
* gamma-Carotene <=> 1'-Hydroxy-gamma-carotene. gamma-Carotene + H2O <=> 1'-Hydroxy-gamma-carotene (R07516, EC 4.2.1.131). Catalysed by carotenoid 1,2-hydratase: CHX26_14480.
* dTDP-4-dehydro-beta-L-rhamnose <=> dTDP-L-rhamnose. dTDP-L-rhamnose + NADP+ <=> dTDP-4-dehydro-beta-L-rhamnose + NADPH + H+ (R02777, EC 1.1.1.133). Catalysed by dTDP-4-dehydrorhamnose reductase: CHX26_08980.
* L-Arogenate <=> L-Phenylalanine. L-Arogenate <=> L-Phenylalanine + H2O + CO2 (R00691, EC 4.2.1.51). Catalysed by prephenate dehydratase: CHX26_04630.
* L-Glutamate + L-Cysteine => gamma-L-Glutamyl-L-cysteine. ATP + L-Glutamate + L-Cysteine <=> ADP + Orthophosphate + gamma-L-Glutamyl-L-cysteine (R00894, EC 6.3.2.2). Catalysed by glutamate---cysteine ligase: CHX26_08030.
* trans,trans-Farnesyl diphosphate <=> di-trans,poly-cis-Undecaprenyl diphosphate. trans,trans-Farnesyl diphosphate + 8 Isopentenyl diphosphate <=> di-trans,poly-cis-Undecaprenyl diphosphate + 8 Diphosphate (R06447, EC 2.5.1.31). Catalysed by undecaprenyl diphosphate synthase: uppS (CHX26_08490).
* trans,trans-Farnesyl diphosphate <=> all-trans-Octaprenyl diphosphate. trans,trans-Farnesyl diphosphate + 5 Isopentenyl diphosphate <=> all-trans-Octaprenyl diphosphate + 5 Diphosphate (R09248, EC 2.5.1.90). Catalysed by octaprenyl-diphosphate synthase: CHX26_08320.
* Acyl-carrier protein + Malonyl-CoA <=> Malonyl-[acyl-carrier protein]. Malonyl-CoA + Acyl-carrier protein <=> CoA + Malonyl-[acyl-carrier protein] (R01626, EC 2.3.1.39). Catalysed by [acyl-carrier-protein] S-malonyltransferase: CHX26_11950.
* Acetyl-CoA <=> Malonyl-CoA. ATP + Acetyl-CoA + HCO3- <=> ADP + Orthophosphate + Malonyl-CoA (R00742, EC 6.4.1.2). Catalysed by acetyl-CoA carboxylase, biotin carboxylase subunit: accC (CHX26_08155); acetyl-CoA carboxylase carboxyl transferase subunit alpha: CHX26_09975; acetyl-CoA carboxylase carboxyl transferase subunit beta: CHX26_12230; acetyl-CoA carboxylase biotin carboxyl carrier protein: accB (CHX26_08160).
* Acetate <=> Acetyl-CoA. ATP + Acetate + CoA <=> AMP + Diphosphate + Acetyl-CoA (R00235, EC 6.2.1.1). Catalysed by acetyl-CoA synthetase: acs (CHX26_06675).
* Propanoyl-CoA + Acetyl-CoA <=> 2-Methylacetoacetyl-CoA. Propanoyl-CoA + Acetyl-CoA <=> CoA + 2-Methylacetoacetyl-CoA (R00927, EC 2.3.1.16). Catalysed by acetyl-CoA acyltransferase: CHX26_05255, CHX26_06710, CHX26_09765.
* cis-beta-D-Glucosyl-2-hydroxycinnamate <=> cis-2-Hydroxycinnamate. cis-beta-D-Glucosyl-2-hydroxycinnamate + H2O <=> cis-2-Hydroxycinnamate + D-Glucose (R04998, EC 3.2.1.21). Catalysed by beta-glucosidase: CHX26_12950.
* Acetaldehyde <=> Acetate. Acetaldehyde + NADP+ + H2O <=> Acetate + NADPH + H+ (R00711, EC 1.2.1.-). Catalysed by aldehyde dehydrogenase: CHX26_04980.
* Malonyl-CoA <=> Dodecanoyl-[acyl-carrier protein]. Malonyl-CoA + Acetyl-CoA <=> Dodecanoyl-[acyl-carrier protein] (R11671). Catalysed by 3-oxoacyl-[acyl-carrier protein] reductase: CHX26_07310, fabG (CHX26_11940), CHX26_12010, CHX26_14405; enoyl-[acyl-carrier protein] reductase I: CHX26_02140; [acyl-carrier-protein] S-malonyltransferase: CHX26_11950.
* Oxaloacetate <=> Phosphoenolpyruvate. ATP + Oxaloacetate <=> ADP + Phosphoenolpyruvate + CO2 (R00341, EC 4.1.1.49). Catalysed by phosphoenolpyruvate carboxykinase (ATP): CHX26_07400.
* Pyruvate <=> Phosphoenolpyruvate. ATP + Pyruvate <=> ADP + Phosphoenolpyruvate (R00200, EC 2.7.1.40). Catalysed by pyruvate kinase: pyk (CHX26_00370).
* Pyruvate <=> Acetyl-CoA. Pyruvate + CoA + NAD+ <=> Acetyl-CoA + CO2 + NADH + H+ (R00209, EC 1.2.1.104). Catalysed by pyruvate dehydrogenase E1 component subunit alpha: pdhA (CHX26_11210); pyruvate dehydrogenase E1 component subunit beta: CHX26_11205; dihydrolipoyl dehydrogenase: lpdA; pyruvate dehydrogenase E2 component (dihydrolipoyllysine-residue acetyltransferase): CHX26_11030.
* Sinapyl alcohol <=> Syringyl lignin (R03919, EC 1.11.1.21). Catalysed by catalase-peroxidase: katG (CHX26_00815), katG (CHX26_04470).
* Dopamine <=> 3,4-Dihydroxyphenylacetaldehyde. Dopamine + H2O + Oxygen <=> 3,4-Dihydroxyphenylacetaldehyde + Ammonia + Hydrogen peroxide (R04300, EC 1.4.3.4). Catalysed by monoamine oxidase: CHX26_06030.
* L-Tyrosine <=> 3-(4-Hydroxyphenyl)pyruvate. L-Tyrosine + 2-Oxoglutarate <=> 3-(4-Hydroxyphenyl)pyruvate + L-Glutamate (R00734, EC 2.6.1.57, 2.6.1.9). Catalysed by histidinol-phosphate aminotransferase: CHX26_04005; aromatic-amino-acid transaminase: CHX26_15435.
* Coniferyl alcohol <=> Guaiacyl lignin (R02596, EC 1.11.1.21). Catalysed by catalase-peroxidase: katG.
* 4-Coumaryl alcohol <=> p-Hydroxyphenyl lignin (R04007, EC 1.11.1.21). Catalysed by catalase-peroxidase: katG.
* Geranylgeranyl diphosphate <=> Phytyl diphosphate. Geranylgeranyl diphosphate + 3 H+ + 3 NADPH <=> Phytyl diphosphate + 3 NADP+ (R02063, EC 1.3.1.83). Catalysed by geranylgeranyl diphosphate/geranylgeranyl-bacteriochlorophyllide a reductase: CHX26_14545.
* all-trans-Neurosporene <=> beta-Zeacarotene (R04801, EC 5.5.1.19). Catalysed by lycopene beta-cyclase: crtY.
* all-trans-Neurosporene <=> Chloroxanthin. all-trans-Neurosporene + H2O <=> Chloroxanthin (R07532, EC 4.2.1.131). Catalysed by carotenoid 1,2-hydratase: CHX26_14480.
* Chloroxanthin <=> Demethylspheroidene (R07534, EC 1.3.99.27). Catalysed by 1-hydroxycarotenoid 3,4-desaturase: CHX26_14485.
* Spheroidene <=> Hydroxyspheroidene. Spheroidene + H2O <=> Hydroxyspheroidene (R07536, EC 4.2.1.131). Catalysed by carotenoid 1,2-hydratase: CHX26_14480.
* Spheroidenone <=> Hydroxyspheroidenone. Spheroidenone + H2O <=> Hydroxyspheroidenone (R07539, EC 4.2.1.131). Catalysed by carotenoid 1,2-hydratase: CHX26_14480.
* Dimethylallyl diphosphate <=> tRNA containing 6-isopentenyladenosine. Dimethylallyl diphosphate + tRNA adenine <=> Diphosphate + tRNA containing 6-isopentenyladenosine (R01122, EC 2.5.1.75). Catalysed by tRNA dimethylallyltransferase: CHX26_10470.
* Dimethylallyl diphosphate <=> 1-Hydroxy-2-methyl-2-butenyl 4-diphosphate. Dimethylallyl diphosphate + 2 Oxidized ferredoxin + H2O <=> 1-Hydroxy-2-methyl-2-butenyl 4-diphosphate + 2 Reduced ferredoxin + 2 H+ (R08210, EC 1.17.7.4). Catalysed by 4-hydroxy-3-methylbut-2-en-1-yl diphosphate reductase: CHX26_06800.
* Menaquinone <=> Menaquinol. Menaquinone + H+ + NADH <=> Menaquinol + NAD+ (R02964, EC 1.6.5.2). Catalysed by NAD(P)H dehydrogenase (quinone): CHX26_10560; NAD(P)H dehydrogenase (quinone): wrbA (CHX26_05195).
* Isochorismate <=> Salicylate. Isochorismate <=> Salicylate + Pyruvate (R06602, EC 4.2.99.21). Catalysed by isochorismate pyruvate lyase: CHX26_10555.
* Phylloquinol <=> Phylloquinone. Phylloquinone + NADH + H+ <=> Phylloquinol + NAD+ (R03816, EC 1.6.5.2). Catalysed by NAD(P)H dehydrogenase (quinone): CHX26_10560; NAD(P)H dehydrogenase (quinone): wrbA.
* L-Valine <=> 3-Methyl-2-oxobutanoic acid. L-Valine + H2O + NAD+ <=> 3-Methyl-2-oxobutanoic acid + Ammonia + NADH + H+ (R01434, EC 1.4.1.9). Catalysed by leucine dehydrogenase: CHX26_08545.
* L-Isoleucine <=> (S)-3-Methyl-2-oxopentanoic acid. L-Isoleucine + NAD+ + H2O <=> (S)-3-Methyl-2-oxopentanoic acid + Ammonia + NADH + H+ (R02196, EC 1.4.1.9). Catalysed by leucine dehydrogenase: CHX26_08545.
* 2-Oxoglutarate <=> Succinyl-CoA. 2-Oxoglutarate + CoA + NAD+ <=> Succinyl-CoA + CO2 + NADH + H+ (R08549, EC 1.2.1.105). Catalysed by 2-oxoglutarate dehydrogenase E1 component: CHX26_12500; dihydrolipoyl dehydrogenase: lpdA; 2-oxoglutarate dehydrogenase E2 component (dihydrolipoamide succinyltransferase): CHX26_12505.
* L-Glutamate <=> 2-Oxoglutarate. 2 L-Glutamate + NADP+ <=> L-Glutamine + 2-Oxoglutarate + NADPH + H+ (R00114, EC 1.4.1.13). Catalysed by glutamate synthase (NADPH) large chain: CHX26_09795; glutamate synthase (NADPH) small chain: gltD (CHX26_09800).
* L-Glutamate <=> L-Glutamyl 5-phosphate. ATP + L-Glutamate <=> ADP + L-Glutamyl 5-phosphate (R00239, EC 2.7.2.11). Catalysed by glutamate 5-kinase: CHX26_07120.
* L-Glutamate <=> N-Acetyl-L-glutamate. Acetyl-CoA + L-Glutamate <=> CoA + N-Acetyl-L-glutamate (R00259, EC 2.3.1.1). Catalysed by glutamate N-acetyltransferase / amino-acid N-acetyltransferase: CHX26_10075.
* N-Acetyl-L-glutamate <=> N-Acetyl-L-glutamate 5-phosphate. ATP + N-Acetyl-L-glutamate <=> ADP + N-Acetyl-L-glutamate 5-phosphate (R02649, EC 2.7.2.8). Catalysed by acetylglutamate kinase: argB (CHX26_03600).
* Uroporphyrinogen I <=> Coproporphyrinogen I. Uroporphyrinogen I <=> Coproporphyrinogen I + 4 CO2 (R04972, EC 4.1.1.37). Catalysed by uroporphyrinogen decarboxylase: CHX26_02400.
* Protoporphyrin <=> Magnesium protoporphyrin. ATP + Protoporphyrin + Magnesium cation + H2O <=> ADP + Orthophosphate + Magnesium protoporphyrin + 2 H+ (R03877, EC 6.6.1.1). Catalysed by magnesium chelatase subunit H: CHX26_14585; magnesium chelatase subunit D: CHX26_14445; magnesium chelatase subunit I: bchI (CHX26_14440).
* Magnesium protoporphyrin <=> Magnesium protoporphyrin monomethyl ester. S-Adenosyl-L-methionine + Magnesium protoporphyrin <=> S-Adenosyl-L-homocysteine + Magnesium protoporphyrin monomethyl ester (R04237, EC 2.1.1.11). Catalysed by magnesium-protoporphyrin O-methyltransferase: CHX26_14595.
* Magnesium protoporphyrin monomethyl ester <=> 13(1)-Hydroxy-magnesium-protoporphyrin IX 13-monomethyl ester. Magnesium protoporphyrin monomethyl ester + NADPH + H+ + Oxygen <=> 13(1)-Hydroxy-magnesium-protoporphyrin IX 13-monomethyl ester + NADP+ + H2O (R06265, EC 1.14.13.81). Catalysed by magnesium-protoporphyrin IX monomethyl ester (oxidative) cyclase: acsF (CHX26_14625).
* 13(1)-Hydroxy-magnesium-protoporphyrin IX 13-monomethyl ester <=> 13(1)-Oxo-magnesium-protoporphyrin IX 13-monomethyl ester. 13(1)-Hydroxy-magnesium-protoporphyrin IX 13-monomethyl ester + NADPH + H+ + Oxygen <=> 13(1)-Oxo-magnesium-protoporphyrin IX 13-monomethyl ester + NADP+ + 2 H2O (R06266, EC 1.14.13.81). Catalysed by magnesium-protoporphyrin IX monomethyl ester (oxidative) cyclase: acsF.
* 13(1)-Oxo-magnesium-protoporphyrin IX 13-monomethyl ester <=> Divinylprotochlorophyllide. 13(1)-Oxo-magnesium-protoporphyrin IX 13-monomethyl ester + NADPH + H+ + Oxygen <=> Divinylprotochlorophyllide + NADP+ + 2 H2O (R06267, EC 1.14.13.81). Catalysed by magnesium-protoporphyrin IX monomethyl ester (oxidative) cyclase: acsF.
* 13(1)-Oxo-magnesium-protoporphyrin IX 13-monomethyl ester <=> Divinylprotochlorophyllide. 13(1)-Oxo-magnesium-protoporphyrin IX 13-monomethyl ester + S-Adenosyl-L-methionine <=> Divinylprotochlorophyllide + 5'-Deoxyadenosine + L-Methionine (R06270, EC 1.21.98.3). Catalysed by anaerobic magnesium-protoporphyrin IX monomethyl ester cyclase: bchE (CHX26_04410).
* 13(1)-Hydroxy-magnesium-protoporphyrin IX 13-monomethyl ester <=> 13(1)-Oxo-magnesium-protoporphyrin IX 13-monomethyl ester. 13(1)-Hydroxy-magnesium-protoporphyrin IX 13-monomethyl ester + S-Adenosyl-L-methionine <=> 13(1)-Oxo-magnesium-protoporphyrin IX 13-monomethyl ester + 5'-Deoxyadenosine + L-Methionine (R06269, EC 1.21.98.3). Catalysed by anaerobic magnesium-protoporphyrin IX monomethyl ester cyclase: bchE.
* Magnesium protoporphyrin monomethyl ester <=> 13(1)-Hydroxy-magnesium-protoporphyrin IX 13-monomethyl ester. Magnesium protoporphyrin monomethyl ester + S-Adenosyl-L-methionine + H2O <=> 13(1)-Hydroxy-magnesium-protoporphyrin IX 13-monomethyl ester + 5'-Deoxyadenosine + L-Methionine (R06268, EC 1.21.98.3). Catalysed by anaerobic magnesium-protoporphyrin IX monomethyl ester cyclase: bchE.
* Heme <=> Heme O. Heme + H2O + trans,trans-Farnesyl diphosphate <=> Heme O + Diphosphate (R07411, EC 2.5.1.141). Catalysed by heme o synthase: CHX26_07865.
* Heme O <=> Heme A. Heme O + H2O + 2 Acceptor <=> Heme A + 2 Reduced acceptor (R07412, EC 1.17.99.9). Catalysed by heme a synthase: CHX26_02555.
* 3-Phospho-D-glycerate <=> 3-Phospho-D-glyceroyl phosphate. ATP + 3-Phospho-D-glycerate <=> ADP + 3-Phospho-D-glyceroyl phosphate (R01512, EC 2.7.2.3). Catalysed by phosphoglycerate kinase: pgk (CHX26_10220).
* 3-Phospho-D-glycerate <=> 3-Phosphonooxypyruvate. 3-Phospho-D-glycerate + NAD+ <=> 3-Phosphonooxypyruvate + NADH + H+ (R01513, EC 1.1.1.95). Catalysed by D-3-phosphoglycerate dehydrogenase / 2-oxoglutarate reductase: CHX26_07250.
* L-Serine <=> Pyruvate. L-Serine <=> Pyruvate + Ammonia (R00220, EC 4.3.1.19). Catalysed by threonine dehydratase: CHX26_06855, CHX26_09730.
* L-Serine <=> O-Phospho-L-serine. O-Phospho-L-serine + H2O <=> L-Serine + Orthophosphate (R00582, EC 3.1.3.3). Catalysed by phosphoserine phosphatase: serB (CHX26_10475).
* O-Phospho-L-serine <=> 3-Phosphonooxypyruvate. O-Phospho-L-serine + 2-Oxoglutarate <=> 3-Phosphonooxypyruvate + L-Glutamate (R04173, EC 2.6.1.52). Catalysed by phosphoserine aminotransferase: CHX26_07245.
* L-Cystathionine <=> L-Homocysteine. L-Cystathionine + H2O <=> L-Homocysteine + Ammonia + Pyruvate (R01286, EC 4.4.1.13). Catalysed by cysteine-S-conjugate beta-lyase: metC (CHX26_07170).
* L-Homocysteine <=> L-Methionine. 5-Methyltetrahydrofolate + L-Homocysteine <=> Tetrahydrofolate + L-Methionine (R00946, EC 2.1.1.13). Catalysed by 5-methyltetrahydrofolate--homocysteine methyltransferase: CHX26_05115, metH (CHX26_05120).
* 2-(2'-Methylthio)ethylmalic acid <=> 3-(2'-Methylthio)ethylmalic acid (R08620, EC 4.2.1.170). Catalysed by 3-isopropylmalate/(R)-2-methylmalate dehydratase large subunit: CHX26_05945, leuC.
* 2-Oxo-5-methylthiopentanoic acid <=> Homomethionine. 2-Oxo-5-methylthiopentanoic acid + L-Amino acid <=> Homomethionine + 2-Oxo acid (R08622, EC 2.6.1.-). Catalysed by branched-chain amino acid aminotransferase: CHX26_12790.
* L-Homocysteine <=> L-Methionine. 5-Methyltetrahydropteroyltri-L-glutamate + L-Homocysteine <=> Tetrahydropteroyltri-L-glutamate + L-Methionine (R04405, EC 2.1.1.14). Catalysed by 5-methyltetrahydropteroyltriglutamate--homocysteine methyltransferase: CHX26_05210.
* D-Glycerate <=> 2-Phospho-D-glycerate. D-Glycerate + ATP <=> 2-Phospho-D-glycerate + ADP (R08572, EC 2.7.1.165). Catalysed by glycerate 2-kinase: CHX26_04685.
* 2-Phospho-D-glycerate <=> Phosphoenolpyruvate. 2-Phospho-D-glycerate <=> Phosphoenolpyruvate + H2O (R00658, EC 4.2.1.11). Catalysed by enolase 1/2/3: CHX26_10660.
* 2-Phospho-D-glycerate <=> 3-Phospho-D-glycerate (R01518, EC 5.4.2.11). Catalysed by 2,3-bisphosphoglycerate-dependent phosphoglycerate mutase: gpmA (CHX26_01995).
* Ammonia <=> L-Glutamine. L-Glutamine + H2O <=> L-Glutamate + Ammonia (R00256, EC 3.5.1.2, 6.3.5.5). Catalysed by carbamoyl-phosphate synthase large subunit: CHX26_10620; carbamoyl-phosphate synthase small subunit: CHX26_10615; phosphoribosylformylglycinamidine synthase subunit PurQ / glutaminase: CHX26_07615.
* L-Proline <=> (S)-1-Pyrroline-5-carboxylate. L-Proline + NAD+ <=> (S)-1-Pyrroline-5-carboxylate + NADH + H+ (R01248, EC 1.5.1.2). Catalysed by pyrroline-5-carboxylate reductase: CHX26_07090.
* L-Proline <=> (S)-1-Pyrroline-5-carboxylate. L-Proline + NADP+ <=> (S)-1-Pyrroline-5-carboxylate + NADPH + H+ (R01251, EC 1.5.1.2). Catalysed by pyrroline-5-carboxylate reductase: CHX26_07090.
* L-Proline <=> (S)-1-Pyrroline-5-carboxylate. L-Proline + Quinone <=> (S)-1-Pyrroline-5-carboxylate + Hydroquinone (R01253, EC 1.5.5.2). Catalysed by RHH-type transcriptional regulator, proline utilization regulon repressor / proline dehydrogenase / delta 1-pyrroline-5-carboxylate dehydrogenase: CHX26_03635.
* ATP + Glycerol <=> ADP + sn-Glycerol 3-phosphate (R00847, EC 2.7.1.30). Catalysed by glycerol kinase: glpK (CHX26_15180).
* CDP-diacylglycerol <=> Phosphatidylserine. CDP-diacylglycerol + L-Serine <=> CMP + Phosphatidylserine (R01800, EC 2.7.8.8). Catalysed by CDP-diacylglycerol---serine O-phosphatidyltransferase: pssA (CHX26_08465).
* Phosphatidylserine <=> Phosphatidylethanolamine. Phosphatidylserine <=> Phosphatidylethanolamine + CO2 (R02055, EC 4.1.1.65). Catalysed by phosphatidylserine decarboxylase: CHX26_08460, psd (CHX26_12865).
* Phosphatidate <=> CDP-diacylglycerol. CTP + Phosphatidate <=> Diphosphate + CDP-diacylglycerol (R01799, EC 2.7.7.41). Catalysed by phosphatidate cytidylyltransferase: CHX26_08495.
* Phosphatidate <=> 1-Acyl-sn-glycerol 3-phosphate. Phosphatidate + CoA <=> 1-Acyl-sn-glycerol 3-phosphate + Acyl-CoA (R02241, EC 2.3.1.51). Catalysed by 1-acyl-sn-glycerol-3-phosphate acyltransferase: CHX26_03995.
* ADP <=> ATP. ATP + NDP <=> ADP + Nucleoside triphosphate (R00331, EC 2.7.4.6). Catalysed by nucleoside-diphosphate kinase: CHX26_13480.
* L-Glutamate 5-semialdehyde <=> L-Glutamyl 5-phosphate. L-Glutamate 5-semialdehyde + Orthophosphate + NADP+ <=> L-Glutamyl 5-phosphate + NADPH + H+ (R03313, EC 1.2.1.41). Catalysed by glutamate-5-semialdehyde dehydrogenase: CHX26_02195.
* N-Acetyl-L-glutamate 5-semialdehyde <=> N-Acetyl-L-glutamate 5-phosphate. N-Acetyl-L-glutamate 5-semialdehyde + Orthophosphate + NADP+ <=> N-Acetyl-L-glutamate 5-phosphate + NADPH + H+ (R03443, EC 1.2.1.38). Catalysed by N-acetyl-gamma-glutamyl-phosphate reductase: argC (CHX26_06920).
* L-Ornithine <=> Putrescine. L-Ornithine <=> Putrescine + CO2 (R00670, EC 4.1.1.17). Catalysed by ornithine decarboxylase: CHX26_09760.
* sn-Glycerol 3-phosphate <=> Glycerone phosphate. sn-Glycerol 3-phosphate + NAD+ <=> Glycerone phosphate + NADH + H+ (R00842, EC 1.1.1.94). Catalysed by glycerol-3-phosphate dehydrogenase (NAD(P)+): CHX26_13730.
* sn-Glycerol 3-phosphate <=> Glycerone phosphate. sn-Glycerol 3-phosphate + NADP+ <=> Glycerone phosphate + NADPH + H+ (R00844, EC 1.1.1.94). Catalysed by glycerol-3-phosphate dehydrogenase (NAD(P)+): CHX26_13730.
* sn-Glycerol 3-phosphate <=> Glycerone phosphate. sn-Glycerol 3-phosphate + FAD <=> Glycerone phosphate + FADH2 (R00848, EC 1.1.5.3). Catalysed by glycerol-3-phosphate dehydrogenase: CHX26_06470.
* sn-Glycerol 3-phosphate <=> 1-Acyl-sn-glycerol 3-phosphate. Acyl phosphate + sn-Glycerol 3-phosphate <=> 1-Acyl-sn-glycerol 3-phosphate + Orthophosphate (R12241, EC 2.3.1.275). Catalysed by acyl phosphate:glycerol-3-phosphate acyltransferase: plsY (CHX26_09835).
* D-Ribulose 5-phosphate <=> D-Xylulose 5-phosphate (R01529, EC 5.1.3.1). Catalysed by ribulose-phosphate 3-epimerase: CHX26_02810.
* 2-Polyprenyl-6-methoxyphenol <=> 2-Polyprenyl-6-methoxy-1,4-benzoquinone. 2-Polyprenyl-6-methoxyphenol + Oxygen <=> 2-Polyprenyl-6-methoxy-1,4-benzoquinone + H2O (R08773, EC 1.14.13.-). Catalysed by 2-octaprenyl-6-methoxyphenol hydroxylase: CHX26_13705.
* 2-Polyprenyl-6-methoxy-1,4-benzoquinone <=> 2-Polyprenyl-3-methyl-6-methoxy-1,4-benzoquinone. 2-Polyprenyl-6-methoxy-1,4-benzoquinone + S-Adenosyl-L-methionine <=> 2-Polyprenyl-3-methyl-6-methoxy-1,4-benzoquinone + S-Adenosyl-L-homocysteine (R08774). Catalysed by demethylmenaquinone methyltransferase / 2-methoxy-6-polyprenyl-1,4-benzoquinol methylase: ubiE.

The pathway described above: Biosynthesis of secondary metabolites - Porphyrobacter sp. HT-58-2
KEGG pathway phz01110
